Riboflavin metabolism in Megasphaera elsdenii
Subsystem of Megasphaera_elsdenii (ChildrenGutMicrobialGEMs), a genome-scale metabolic model of Megasphaera elsdenii. It holds 9 reactions.

1. 5-amino-6-(5-phosphoribitylamino)uracil:NADP+ 1'-oxidoreductase, EC 1.1.1.193
   NADP + 5-Amino-6--5-phosphoribitylaminouracil ⇌ H+ + NADPH + 5-Amino-6--5-phosphoribosylaminouracil  (cyrosol)

2. GTP 7,8-8,9-dihydrolase (pyrophosphate-forming), EC 3.5.4.25
   3 H2O + GTP → PPi + H+ + Formate + 2,5-Diamino-6-(5'-phosphoribosylamino)-4-pyrimidineone  (cyrosol)

3. 2,5-Diamino-6-hydroxy-4-(5-phosphoribosylamino)-pyrimidine, EC 3.5.4.26
   H+ + H2O + 2,5-Diamino-6-(5'-phosphoribosylamino)-4-pyrimidineone → NH3 + 5-Amino-6--5-phosphoribosylaminouracil  (cyrosol)

4. 3,4-Dihydroxy-2-butanone 4-phosphate synthase, EC 4.1.99.12
   D-Ribulose5-phosphate → H+ + Formate + 3-4-dihydroxy-2-butanone4-phosphate  (cyrosol)

5. 6,7-Dimethyl-8-(1-D-ribityl)lumazine:6,7-dimethyl-8-(1-D-ribityl), EC 2.5.1.78
   4--1-D-Ribitylamino-5-aminouracil + 3-4-dihydroxy-2-butanone4-phosphate ⇌ H+ + 2 H2O + Phosphate + 6-7-Dimethyl-8--1-D-ribityllumazine  (cyrosol)

6. 6,7-Dimethyl-8-(1-D-ribityl)lumazine:6,7-dimethyl-8-(1-D-ribityl), EC 2.5.1.9
   2 6-7-Dimethyl-8--1-D-ribityllumazine → 4--1-D-Ribitylamino-5-aminouracil + Riboflavin  (cyrosol)

7. ATP:riboflavin 5'-phosphotransferase, EC 2.7.1.26
   ATP + Riboflavin ⇌ ADP + FMN  (cyrosol)

8. ATP:FMN adenylyltransferase, EC 2.7.7.2
   ATP + FMN → PPi + FAD  (cyrosol)

9. pyrimidine phosphatase, EC 3.1.3.-
   H2O + 5-Amino-6--5-phosphoribitylaminouracil → H+ + Phosphate + 4--1-D-Ribitylamino-5-aminouracil  (cyrosol)
   Genes: unknown gene